Path2Models BMID000000142353: Galactose metabolism
Organism: Staphylococcus aureus (strain MRSA ST398 / isolate S0385)
17 reactions and 18 genes.
The model assigns no subsystems; reactions are grouped by the KEGG pathway of their KEGG reaction, so a group may be only a fragment of its pathway. Arrows are two-way because the pipeline did not curate directions.

- alpha-D-glucose 6-phosphate(2-) <-> alpha-D-glucose 1-phosphate(2-) in the intracellular. alpha-D-Glucose 1-phosphate 1,6-phosphomutase (EC 5.4.2.10, 5.4.2.2, 5.4.2.5, 5.4.2.6, 5.4.2.8), encoded by SAPIG2547.
- H(+) + diphosphate(3-) + UDP-D-glucose(2-) <-> H(+) + UTP (3-) + alpha-D-glucose 1-phosphate(2-) in the intracellular. UTP:alpha-D-glucose-1-phosphate uridylyltransferase (EC 2.7.7.9), encoded by SAPIG2549.
- 2 H(+) + D-tagatose 1,6-bisphosphate + UDP <-> UTP (3-) + D-tagatofuranose 6-phosphate(2-) in the intracellular. UTP:D-Tagatose 6-phosphate 1-phosphotransferase (EC 2.7.1.11), encoded by SAPIG1752 or SAPIG2253.
- H(+) + D-tagatose 1,6-bisphosphate + ADP <-> ATP + D-tagatofuranose 6-phosphate(2-) in the intracellular. ATP:D-tagatose-6-phosphate 1-phosphotransferase (EC 2.7.1.11, 2.7.1.144, 2.7.1.145, 2.7.1.56), encoded by SAPIG2253 or SAPIG1752.
- 2 H(+) + D-tagatose 1,6-bisphosphate + CDP <-> CTP(3-) + D-tagatofuranose 6-phosphate(2-) in the intracellular. CTP:D-Tagatose 6-phosphate 1-phosphotransferase (EC 2.7.1.11), encoded by SAPIG1752 or SAPIG2253.
- 2 H(+) + D-tagatose 1,6-bisphosphate + IDP <-> ITP(3-) + D-tagatofuranose 6-phosphate(2-) in the intracellular. ITP:D-Tagatose 6-phosphate 1-phosphotransferase (EC 2.7.1.11), encoded by SAPIG1752 or SAPIG2253.
- D-tagatofuranose 6-phosphate(2-) <-> D-galactose 6-phosphate in the intracellular. D-Galactose 6-phosphate ketol-isomerase (EC 5.3.1.26), encoded by SAPIG2254 or SAPIG2255.
- H2O + lactose 6-phosphate <-> beta-D-glucose + D-galactose 6-phosphate in the intracellular. Lactose 6-phosphate 6-phosphogalactohydrolase (EC 3.2.1.85), encoded by SAPIG2249.
- H(+) + alpha-D-glucose 6-phosphate(2-) + ADP <-> ATP + alpha-D-glucose in the intracellular. ATP:alpha-D-glucose 6-phosphotransferase (EC 2.7.1.1, 2.7.1.2), encoded by SAPIG1612.
- H2O + alpha-D-glucose 6-phosphate(2-) <-> phosphate + alpha-D-glucose in the intracellular. alpha-D-Glucose 6-phosphate phosphohydrolase (EC 3.1.3.9), encoded by SAPIG1612.
- 2 H(+) + galactitol 1-phosphate + Protein histidine <-> galactitol + Protein N(pi)-phospho-L-histidine in the intracellular. Protein-N(pai)-phosphohistidine:sugar N(pai)-phosphotransferase (EC 2.7.1.69), encoded by SAPIG0257 or SAPIG0258 or SAPIG0259.
- 2 H(+) + lactose 6-phosphate + Protein histidine <-> lactose + Protein N(pi)-phospho-L-histidine in the intracellular. Protein-N(pai)-phosphohistidine:sugar N(pai)-phosphotransferase (EC 2.7.1.69), encoded by SAPIG2250 or SAPIG2251.
- D-tagatose 1,6-bisphosphate <-> D-glyceraldehyde 3-phosphate + glycerone phosphate in the intracellular. D-tagatose 1,6-bisphosphate D-glyceraldehyde-3-phosphate-lyase (glycerone-phosphate-forming) (EC 4.1.2.40), encoded by SAPIG2252.
- stachyose + H2O <-> beta-D-fructofuranose + manninotriose in the intracellular. Stachyose fructohydrolase (EC 3.2.1.26), encoded by SAPIG2078.
- sucrose + H2O <-> beta-D-fructofuranose + D-glucopyranose in the intracellular. sucrose glucohydrolase (EC 3.2.1.10, 3.2.1.20, 3.2.1.26, 3.2.1.48), encoded by SAPIG1573.
- H2O + raffinose <-> melibiose + beta-D-fructofuranose in the intracellular. Raffinose fructohydrolase (EC 3.2.1.26), encoded by SAPIG2078.
- UDP-D-glucose(2-) <-> UDP-alpha-D-galactose in the intracellular. UDP-glucose 4-epimerase (EC 5.1.3.2), encoded by SAPIG0142 or SAPIG0176.

Genes: SAPIG2547, SAPIG1612, SAPIG2549, SAPIG0257, SAPIG0258, SAPIG0259, SAPIG2253, SAPIG1752, SAPIG2252, SAPIG2249, SAPIG2078, SAPIG1573, SAPIG2250, SAPIG2251, SAPIG0142, SAPIG0176, SAPIG2254, SAPIG2255